Flavonoid, isoflavonoid, and polyphenol metabolism in Escherichia coli DEC4C
Subsystem of AGORA2 Escherichia coli DEC4C, a genome-scale metabolic model of Escherichia coli DEC4C, version 2.01. It holds 24 reactions and 21 genes.

- S-Adenosyl-L-methionine + zymosterol ⇌ S-Adenosyl-L-homocysteine + Fecosterol + H+ in the cytosol. S-Adenosyl-L-methionine:zymosterol C-methyltransferase, encoded by WP_000816232.1 or BC28_RS09495.
- S-Adenosyl-L-methionine + Cycloartenol ⇌ 24-Methylenecycloartanol + S-Adenosyl-L-homocysteine + H+ in the cytosol. S-Adenosyl-L-methionine: Cycloartenol Methyltransferase, encoded by BC28_RS09495 or WP_000816232.1.
- Protein N6,N6-dimethyl-L-lysine + S-Adenosyl-L-methionine ⇌ Protein N6,N6,N6-trimethyl-L-lysine + S-Adenosyl-L-homocysteine in the cytosol. S-Adenosyl-L-methionine:cytochrome-c-L-lysine N6-methyltransferase, encoded by BC28_RS12125.
- S-Adenosyl-L-methionine + Calmodulin L-lysine ⇌ S-Adenosyl-L-homocysteine + Calmodulin N6-methyl-L-lysine + H+ in the cytosol. S-Adenosyl-L-methionine:calmodulin-L-lysine N6-methyltransferase, encoded by BC28_RS12125.
- 16-Methoxy-2,3-dihydro-3-hydroxytabersonine + S-Adenosyl-L-methionine ⇌ S-Adenosyl-L-homocysteine + Deacetoxyvindoline + H+ in the cytosol. S-adenosyl-L-methionine:16-methoxy-2,3-dihydro-3-hydroxytabersonine N-methyltransferase, encoded by WP_000805473.1 or BC28_RS00425.
- S-Adenosyl-L-methionine + Apigenin ⇌ Acacetin + S-Adenosyl-L-homocysteine + H+ in the cytosol. S-Adenosyl-L-methionine:5,7,4-trihydroxyflavone 4-O-methyltransferase, encoded by BC28_RS15345 or WP_000098902.1.
- Caffeoyl-CoA + Pelargonidin 3,5-di-beta-D-glucoside ⇌ CoA + H+ + Pelargonidin 3-glucoside 5-caffeoylglucoside in the cytosol. hydroxycinnamoyl-CoA:anthocyanidin 3,5-diglucoside 5-O-glucoside-6-O-hydroxycinnamoyltransferase, encoded by BC28_RS04920.
- Caffeoyl-CoA + Delphinidin 3,5-diglucoside ⇌ CoA + Delphinidin 3-glucoside 5-caffoyl-glucoside + H+ in the cytosol. hydroxycinnamoyl-CoA:anthocyanidin 3,5-diglucoside 5-O-glucoside-6-O-hydroxycinnamoyltransferase, encoded by BC28_RS04920.
- 4-coumaroyl-CoA(4-) + Pelargonidin 3,5-di-beta-D-glucoside ⇌ Pelargonidin 3-O-beta-D-glucoside 5-O-(6-coumaroyl-beta-D-glucoside) + CoA in the cytosol. hydroxycinnamoyl-CoA:anthocyanidin 3,5-diglucoside 5-O-glucoside-6-O-hydroxycinnamoyltransferase, encoded by BC28_RS04920.
- 4-coumaroyl-CoA(4-) + Delphinidin 3,5-diglucoside ⇌ Delphinidin 3-O-beta-D-glucoside 5-O-(6-coumaroyl-beta-D-glucoside) + CoA in the cytosol. hydroxycinnamoyl-CoA:anthocyanidin 3,5-diglucoside 5-O-glucoside-6-O-hydroxycinnamoyltransferase, encoded by BC28_RS04920.
- Caffeoyl-CoA + Cyanin ⇌ Cyanidin 3-glucoside 5-caffeoylglucoside + CoA + H+ in the cytosol. hydroxycinnamoyl-CoA:anthocyanidin 3,5-diglucoside 5-O-glucoside-6-O-hydroxycinnamoyltransferase, encoded by BC28_RS04920.
- 4-coumaroyl-CoA(4-) + Cyanin ⇌ Cyanidin 3-O-beta-D-glucoside 5-O-(6-coumaroyl-beta-D-glucoside) + CoA in the cytosol. hydroxycinnamoyl-CoA:anthocyanidin 3,5-diglucoside 5-O-glucoside-6-O-hydroxycinnamoyltransferase, encoded by BC28_RS04920.
- Kievitone hydrate ⇌ H2O + Kievitone in the cytosol. Kievitone-hydrate hydro-lyase, encoded by BC28_RS16055.
- 4-Methylumbelliferyl acetate + H2O ⇌ Acetate + H+ + Hymecromone in the cytosol. 4-Methylumbelliferyl-acetate acylhydrolase, encoded by BC28_RS23150 or WP_000801803.1.
- anthranilate + Malonyl-CoA ⇌ CoA + N-Malonylanthranilate in the cytosol. Malonyl-CoA:anthranilate N-malonyltransferase, encoded by BC28_RS24830 or WP_001186649.1.
- NAD+ + (R)-Mandelate ⇌ Benzoylformate + H+ + NADH in the cytosol. (R)-mandelate:NAD+ 2-oxidoreductase, encoded by BC28_RS06870 or WP_000799956.1.
- H+ + Orsellinate ⇌ CO2 + Orcinol in the cytosol. Orsellinate carboxy-lyase, encoded by WP_000863205.1.
- O2 + Quercetin ⇌ 2-Protocatechoylphloroglucinolcarboxylate + carbon monoxide in the cytosol. quercetin:oxygen 2,3-oxidoreductase (decyclizing), encoded by WP_000639806.1.
- H2O + NAD+ + (R)-(+)-Citronellal ⇌ Citronellate + 2 H+ + NADH in the cytosol. (R)-(+)-Citronellal:NAD+ Oxidoreductase, encoded by BC28_RS06870 or WP_000799956.1.
- H2O + NAD+ + (S)-3,7-Dimethyloct-6-enal ⇌ Citronellate + 2 H+ + NADH in the cytosol. (S)-(-)-Citronellal:NAD+ Oxidoreductase, encoded by BC28_RS06870 or WP_000799956.1.
- NADP+ + Thiomorpholine 3-carboxylate ⇌ 3,4-Dehydrothiomorpholine-3-carboxylate + H+ + NADPH in the cytosol. thiomorpholine-3-carboxylate:NADP+ 5,6-oxidoreductase, encoded by BC28_RS20840 or WP_001028095.1.
- NAD+ + Thiomorpholine 3-carboxylate ⇌ 3,4-Dehydrothiomorpholine-3-carboxylate + H+ + NADH in the cytosol. thiomorpholine-3-carboxylate:NAD+ 5,6-oxidoreductase, encoded by WP_001028095.1 or BC28_RS20840.
- Violaxanthin ⇌ Neoxanthin in the cytosol. violaxanthin-neoxanthin isomerase (epoxide-opening), encoded by BC28_RS21980 or BC28_RS01090.
- 9-cis-Neoxanthin ⇌ 9-cis-Violaxanthin in the cytosol. violaxanthin-neoxanthin isomerase (epoxide-opening), encoded by BC28_RS01090 or BC28_RS21980.

Genes: WP_000816232.1, BC28_RS09495, BC28_RS12125, BC28_RS04920, BC28_RS16055, BC28_RS23150, WP_000801803.1, BC28_RS24830, WP_001186649.1, WP_000805473.1, BC28_RS00425, BC28_RS06870, WP_000799956.1, WP_000863205.1, WP_000639806.1, BC28_RS15345, WP_000098902.1, BC28_RS20840, WP_001028095.1, BC28_RS21980, BC28_RS01090